Reactions with no subsystem in Salmonella heidelberg (strain SL476) (part 4 of 6)
Subsystem of Path2Models BMID000000141208, a genome-scale metabolic model of Salmonella heidelberg (strain SL476). It holds 889 reactions and 581 genes.

422. MNXR64056_i, EC 1.1.1.100
   H(+) + a cis,cis-delta7,25-3-oxo-C44:2-[acp] + NADPH ⇌ a cis,cis-delta7,25-3-hydroxyC44:2-[acp] + NADP(+)  (intracellular)
   Genes: MetaCyc_GH9O_2325_MONOMER

423. MNXR62742_i, EC 1.1.1.100
   H(+) + NADPH + a 3-oxo-docosapentaenoyl [acp] ⇌ NADP(+) + 3R-hydroxy-docosapentaenoyl [acp]  (intracellular)
   Genes: MetaCyc_GH9O_2325_MONOMER

424. MNXR20969_i, EC 1.1.1.100
   H(+) + a 3-oxo-cis-Δ9-hexadecenoyl-[acp] + NADPH ⇌ a 3R-hydroxy cis Δ9-hexadecenoyl-[acp] + NADP(+)  (intracellular)
   Genes: MetaCyc_GH9O_2325_MONOMER

425. MNXR20970_i, EC 4.2.1.59
   a 3R-hydroxy cis Δ9-hexadecenoyl-[acp] ⇌ a trans-Δ3-cis-Δ9-hexadecenoyl-[acp] + H2O  (intracellular)

426. MNXR20971_i, EC 1.3.1.10
   H(+) + a trans-Δ3-cis-Δ9-hexadecenoyl-[acp] + NADPH ⇌ NADP(+) + a palmitoleoyl-[acp]  (intracellular)

427. MNXR36778_i, EC 2.3.1.179
   a 3-oxo-cis-vaccenoyl-[acp] + CO(2) + holo-[acyl-carrier protein] ⇌ a palmitoleoyl-[acp] + a malonyl-[acp]  (intracellular)
   Genes: MetaCyc_GH9O_590_MONOMER

428. MNXR37224_i, EC 2.3.1.-
   (KDO)2-(palmitoleoyl)-lipid IVA + holo-[acyl-carrier protein] ⇌ a palmitoleoyl-[acp] + (KDO)2-lipid IVA  (intracellular)

429. MNXR37888_i, EC 3.1.2.14
   H2O + a palmitoleoyl-[acp] ⇌ H(+) + holo-[acyl-carrier protein] + palmitoleate  (intracellular)

430. MNXR64069_i, EC 2.3.1.179
   a cis,cis-delta7,25-C44:2-[acp] + a malonyl-[acp] ⇌ a cis,cis-delta9,27-3-oxo-C46:2-[acp] + CO(2) + holo-[acyl-carrier protein]  (intracellular)
   Genes: MetaCyc_GH9O_590_MONOMER

431. MNXR64073_i, EC 1.1.1.100
   H(+) + a cis,cis-delta9,27-3-oxo-C46:2-[acp] + NADPH ⇌ a cis,cis-delta9,27-3-hydroxyC46:2-[acp] + NADP(+)  (intracellular)
   Genes: MetaCyc_GH9O_2325_MONOMER

432. MNXR23864_i, EC 1.1.1.100
   H(+) + NADPH + a 3-oxo-hexanoyl-[acp] ⇌ an (R)-3-hydroxyhexanoyl-[acp] + NADP(+)  (intracellular)
   Genes: MetaCyc_GH9O_2325_MONOMER

433. MNXR64086_i, EC 1.1.1.100
   H(+) + a cis-delta17-3-oxo-C36:1-[acp] + NADPH ⇌ a cis-delta17-3-hydroxyC36:1-[acp] + NADP(+)  (intracellular)
   Genes: MetaCyc_GH9O_2325_MONOMER

434. MNXR62733_i, EC 1.1.1.100
   H(+) + NADPH + 3-oxo-eicosatrienoyl-CoA ⇌ NADP(+) + 3-hydroxy-eicosatrienoyl-CoA  (intracellular)
   Genes: MetaCyc_GH9O_2325_MONOMER

435. MNXR23861_i, EC 1.1.1.100
   H(+) + NADPH + an acetoacetyl-[acp] ⇌ NADP(+) + a (R)-3-hydroxybutanoyl-[acp]  (intracellular)
   Genes: MetaCyc_GH9O_2325_MONOMER

436. RXN0-7020
   2,5-didehydro-D-gluconate + NADPH + H(+) ⇌ 2-dehydro-L-idonate + NADP(+)  (intracellular)
   Genes: MetaCyc_GH9O_3352_MONOMER or MetaCyc_GH9O_3940_MONOMER

437. MNXR64075_i, EC 1.1.1.100
   H(+) + a cis,cis-delta11,23-3-oxo-C42:2-[acp] + NADPH ⇌ a cis,cis-delta11,23-3-hydroxyC42:2-[acp] + NADP(+)  (intracellular)
   Genes: MetaCyc_GH9O_2325_MONOMER

438. MNXR23874_i, EC 1.1.1.100
   H(+) + NADPH + a 3-oxo-dodecanoyl-[acp] ⇌ a (R)-3-hydroxydodecanoyl-[acp] + NADP(+)  (intracellular)
   Genes: MetaCyc_GH9O_2325_MONOMER

439. MNXR64058_i, EC 1.1.1.100
   H(+) + a cis,cis-delta5,17-3-oxo-C36:2-[acp] + NADPH ⇌ a cis,cis-delta5,17-3-hydroxyC36:2[acp] + NADP(+)  (intracellular)
   Genes: MetaCyc_GH9O_2325_MONOMER

440. MNXR64025_i, EC 1.1.1.100
   H(+) + a cis,cis-delta17,35-3-oxo-C54:2-[acp] + NADPH ⇌ a cis,cis-delta17,35-3-hydroxyC54:2-[acp] + NADP(+)  (intracellular)
   Genes: MetaCyc_GH9O_2325_MONOMER

441. MNXR23871_i, EC 1.1.1.100
   H(+) + NADPH + a 3-oxo-decanoyl-[acp] ⇌ NADP(+) + an (R)-3-hydroxydecanoyl-[acp]  (intracellular)
   Genes: MetaCyc_GH9O_2325_MONOMER

442. MNXR20342_i, EC 4.2.1.59
   H2O + a trans-Δ2-decenoyl-[acp] ⇌ an (R)-3-hydroxydecanoyl-[acp]  (intracellular)
   Genes: MetaCyc_GH9O_2488_MONOMER

443. MNXR63284_i, EC 1.1.1.36
   H(+) + NADPH + acetoacetyl-CoA ⇌ (R)-3-hydroxybutanoyl-CoA(4-) + NADP(+)  (intracellular)
   Genes: MetaCyc_GH9O_2325_MONOMER

444. MNXR64037_i, EC 1.1.1.100
   H(+) + a cis,cis-delta9,21-3-oxo-C40:2-[acp] + NADPH ⇌ a cis,cis-delta9,21-3-hydroxyC40:2-[acp] + NADP(+)  (intracellular)
   Genes: MetaCyc_GH9O_2325_MONOMER

445. MNXR23868_i, EC 1.1.1.100
   H(+) + NADPH + a 3-oxo-octanoyl-[acp] ⇌ a (R)-3-hydroxyoctanoyl-[acp] + NADP(+)  (intracellular)
   Genes: MetaCyc_GH9O_2325_MONOMER

446. hydrogen:NADP+ oxidoreductase, EC 1.12.1.2, 1.12.1.3
   H(+) + NADPH ⇌ NADP(+) + H2  (intracellular)
   Genes: MetaCyc_GH9O_1430_MONOMER or MetaCyc_GH9O_1431_MONOMER or MetaCyc_GH9O_3919_MONOMER or MetaCyc_GH9O_3920_MONOMER or MetaCyc_GH9O_3921_MONOMER or MetaCyc_GH9O_3922_MONOMER

447. MNXR62576_i
   2 H(+) + a reduced hydrogenase 3 ⇌ an oxidized hydrogenase 3 + H2  (intracellular)
   Genes: MetaCyc_GH9O_1430_MONOMER or MetaCyc_GH9O_1431_MONOMER or MetaCyc_GH9O_3919_MONOMER or MetaCyc_GH9O_3920_MONOMER or MetaCyc_GH9O_3921_MONOMER or MetaCyc_GH9O_3922_MONOMER

448. MNXR22038_i
   H(+) + a reduced hydrogenase 3 + CO(2) ⇌ an oxidized hydrogenase 3 + formate  (intracellular)

449. GTP 7,8-8,9-dihydrolase, EC 3.5.4.16
   H2O + GTP ⇌ H(+) + formate + 7,8-dihydroneopterin 3'-triphosphate(4-)  (intracellular)
   Genes: MetaCyc_GH9O_818_MONOMER

450. MNXR20438_i, EC 5.-.-.-
   7,8-dihydroneopterin 3'-triphosphate(4-) ⇌ 7,8-dihydromonapterin triphosphate  (intracellular)
   Genes: MetaCyc_GH9O_3991_MONOMER

451. MNXR63939_i
   3 H2O + 7,8-dihydromonapterin triphosphate ⇌ 2 H(+) + 7,8-dihydromonapterin + 3 phosphate  (intracellular)

452. MNXR62226_i, EC 4.1.2.25
   glycolaldehyde + 2-amino-6-(hydroxymethyl)-7,8-dihydropteridin-4-ol ⇌ 7,8-dihydromonapterin  (intracellular)
   Genes: MetaCyc_GH9O_3991_MONOMER

453. MNXR63938_i, EC 1.5.1.-
   H(+) + NADPH + 7,8-dihydromonapterin ⇌ tetrahydromonapterin + NADP(+)  (intracellular)

454. MNXR64011_i, EC 1.1.1.100
   H(+) + a cis,cis-delta13,31-3-oxo-C50:2-[acp] + NADPH ⇌ a cis,cis-delta13,31-3-hydroxy C50:2-[acp] + NADP(+)  (intracellular)
   Genes: MetaCyc_GH9O_2325_MONOMER

455. MNXR23878_i, EC 1.1.1.100
   H(+) + NADPH + a 3-oxo-myristoyl-[acp] ⇌ NADP(+) + an (3R)-3-hydroxymyristoyl-[acp]  (intracellular)
   Genes: MetaCyc_GH9O_2325_MONOMER

456. MNXR23879_i, EC 4.2.1.59
   H2O + a trans tetradec-2-enoyl-[acp] ⇌ an (3R)-3-hydroxymyristoyl-[acp]  (intracellular)
   Genes: MetaCyc_GH9O_290_MONOMER

457. MNXR38093_i, EC 2.3.1.191
   H(+) + UDP-2,3-bis(3-hydroxytetradecanoyl)-D-glucosamine(2-) + holo-[acyl-carrier protein] ⇌ UDP-3-O-[(3R)-3-hydroxytetradecanoyl]-D-glucosamine(1-) + an (3R)-3-hydroxymyristoyl-[acp]  (intracellular)
   Genes: MetaCyc_GH9O_288_MONOMER

458. MNXR64052_i, EC 1.1.1.100
   H(+) + a cis-delta7-3-oxo-C26:1-[acp] + NADPH ⇌ a cis-delta7-3-hydroxyC26:1-[acp] + NADP(+)  (intracellular)
   Genes: MetaCyc_GH9O_2325_MONOMER

459. MNXR64065_i, EC 1.1.1.100
   H(+) + a cis,cis-delta15,27-3-oxo-C46:2-[acp] + NADPH ⇌ a cis,cis-delta15,27-3-hydroxyC46:2-[acp] + NADP(+)  (intracellular)
   Genes: MetaCyc_GH9O_2325_MONOMER

460. MNXR64059_i, EC 1.1.1.100
   H(+) + a cis,cis-delta19,37-3-oxo-C56:2-[acp] + NADPH ⇌ a cis,cis-delta19,37-3-hydroxy-C56:2-[acp] + NADP(+)  (intracellular)
   Genes: MetaCyc_GH9O_2325_MONOMER

461. MNXR64051_i, EC 1.1.1.100
   H(+) + a cis-delta15-3-oxo-C34:1-[acp] + NADPH ⇌ a cis-delta15-3-hydroxyC34:1-[acp] + NADP(+)  (intracellular)
   Genes: MetaCyc_GH9O_2325_MONOMER

462. MNXR64039_i, EC 1.1.1.100
   H(+) + a cis-delta13-3-oxo-C32:1-[acp] + NADPH ⇌ a cis-delta13-3-hydroxyC32:1-[acp] + NADP(+)  (intracellular)
   Genes: MetaCyc_GH9O_2325_MONOMER

463. MNXR23888_i, EC 1.1.1.100
   H(+) + a 3-oxo-petroslinoyl-[acp] + NADPH ⇌ a (R)-3-hydroxypetroselinoyl-[acp] + NADP(+)  (intracellular)
   Genes: MetaCyc_GH9O_2325_MONOMER

464. MNXR21506_i, EC 1.1.1.100
   H(+) + a 3-oxo-glutaryl-[acp] methyl ester + NADPH ⇌ a 3R-hydroxyglutaryl-[acp] methyl ester + NADP(+)  (intracellular)
   Genes: MetaCyc_GH9O_2325_MONOMER

465. MNXR21507_i, EC 4.2.1.59
   a 3R-hydroxyglutaryl-[acp] methyl ester ⇌ an enoylglutaryl-[acp] methyl ester + H2O  (intracellular)

466. MNXR62989_i, EC 1.1.1.100
   H(+) + NADPH + 3-oxo-docosapentaenoyl-CoA ⇌ NADP(+) + 3-hydroxy-docosapentaenoyl-CoA  (intracellular)
   Genes: MetaCyc_GH9O_2325_MONOMER

467. MNXR19616_i, EC 1.1.1.100
   H(+) + NADPH + a 3-oxoacyl-[acp] ⇌ NADP(+) + a (3R)-3-hydroxyacyl-[acyl-carrier protein]  (intracellular)
   Genes: MetaCyc_GH9O_2325_MONOMER

468. MNXR19611_i, EC 4.2.1.59
   H2O + a trans-2-enoyl-[acyl-carrier protein] ⇌ a (3R)-3-hydroxyacyl-[acyl-carrier protein]  (intracellular)

469. MNXR5632_i, EC 1.1.1.-, 1.1.1.42
   H(+) + oxalatosuccinate(3-) + NADPH ⇌ D-threo-isocitrate(3-) + NADP(+)  (intracellular)
   Genes: MetaCyc_GH9O_2273_MONOMER

470. MNXR444_i, EC 4.2.1.3
   H2O + cis-aconitate(3-) ⇌ D-threo-isocitrate(3-)  (intracellular)
   Genes: MetaCyc_GH9O_1536_MONOMER

471. RXN-14047
   citrate ⇌ D-threo-isocitrate(3-)  (intracellular)
   Genes: MetaCyc_GH9O_196_MONOMER or MetaCyc_GH9O_1536_MONOMER

472. MNXR3069_i, EC 1.1.1.42
   D-threo-isocitrate(3-) + NADP(+) ⇌ CO(2) + 2-oxoglutarate + NADPH  (intracellular)
   Genes: MetaCyc_GH9O_2273_MONOMER

473. MNXR3068_i, EC 1.1.1.286, 1.1.1.41
   D-threo-isocitrate(3-) + NAD(+) ⇌ NADH(2-) + CO(2) + 2-oxoglutarate  (intracellular)
   Genes: MetaCyc_GH9O_2273_MONOMER

474. MNXR22886_i, EC 4.1.1.72
   H(+) + 3-methyl-2-oxobutanoate ⇌ CO(2) + isobutyraldehyde  (intracellular)
   Genes: MetaCyc_GH9O_553_MONOMER

475. MNXR64082_i, EC 2.3.1.179
   a cis,cis-delta11,29-3-oxo-C48:2-[acp] + CO(2) + holo-[acyl-carrier protein] ⇌ a cis,cis-delta9,27-C46:2-[acp] + a malonyl-[acp]  (intracellular)
   Genes: MetaCyc_GH9O_590_MONOMER

476. MNXR64071_i, EC 2.3.1.179
   a malonyl-[acp] + a cis,cis-delta19-37-C56:2-[acp] ⇌ a cis,cis-delta21,39-3-oxo-C58:2-[acp] + CO(2) + holo-[acyl-carrier protein]  (intracellular)
   Genes: MetaCyc_GH9O_590_MONOMER

477. MNXR64088_i, EC 2.3.1.179
   a cis,cis-delta5,17-C36:2-[acp] + a malonyl-[acp] ⇌ a cis,cis-delta7,19-3-oxo-C38:2-[acp] + CO(2) + holo-[acyl-carrier protein]  (intracellular)
   Genes: MetaCyc_GH9O_590_MONOMER

478. MNXR64048_i, EC 2.3.1.179
   a cis,cis-delta5,23-C42:2-[acp] + a malonyl-[acp] ⇌ a cis,cis-delta7,25-3-oxo-C44:2-[acp] + CO(2) + holo-[acyl-carrier protein]  (intracellular)
   Genes: MetaCyc_GH9O_590_MONOMER

479. MNXR64076_i, EC 2.3.1.179
   a cis,cis-delta15,27-C46:2-[acp] + a malonyl-[acp] ⇌ a cis,cis-delta17,29-3-oxo-C48:2-[acp] + CO(2) + holo-[acyl-carrier protein]  (intracellular)
   Genes: MetaCyc_GH9O_590_MONOMER

480. MNXR64010_i, EC 2.3.1.179
   a cis,cis-delta11,29-C48:2-[acp] + a malonyl-[acp] ⇌ a cis,cis-delta13,31-3-oxo-C50:2-[acp] + CO(2) + holo-[acyl-carrier protein]  (intracellular)
   Genes: MetaCyc_GH9O_590_MONOMER

481. MNXR64023_i, EC 2.3.1.179
   a cis,cis-delta7,19-C38:2-[acp] + a malonyl-[acp] ⇌ a cis,cis-delta9,21-3-oxo-C40:2-[acp] + CO(2) + holo-[acyl-carrier protein]  (intracellular)
   Genes: MetaCyc_GH9O_590_MONOMER

482. MNXR64055_i, EC 2.3.1.179
   a cis,cis-delta17,35-C54:2-[acp] + a malonyl-[acp] ⇌ a cis,cis-delta19,37-3-oxo-C56:2-[acp] + CO(2) + holo-[acyl-carrier protein]  (intracellular)
   Genes: MetaCyc_GH9O_590_MONOMER

483. MNXR64087_i, EC 2.3.1.179
   a cis,cis-delta17,29-C48:2-[acp] + a malonyl-[acp] ⇌ a cis,cis-delta19,31-3-oxo-C50:2-[acp] + CO(2) + holo-[acyl-carrier protein]  (intracellular)
   Genes: MetaCyc_GH9O_590_MONOMER

484. MNXR64060_i, EC 2.3.1.179
   a cis,cis-delta13,25-C44:2-[acp] + a malonyl-[acp] ⇌ a cis,cis-delta15,27-3-oxo-C46:2-[acp] + CO(2) + holo-[acyl-carrier protein]  (intracellular)
   Genes: MetaCyc_GH9O_590_MONOMER

485. MNXR64046_i, EC 2.3.1.179
   a cis,cis-delta11,23-C42:2-[acp] + a malonyl-[acp] ⇌ a cis,cis-delta13,25-3-oxo-C44:2-[acp] + CO(2) + holo-[acyl-carrier protein]  (intracellular)
   Genes: MetaCyc_GH9O_590_MONOMER

486. MNXR64030_i, EC 2.3.1.179
   a cis,cis-delta3,15-C34:2-[acp] + a malonyl-[acp] ⇌ a cis,cis-delta5,17-3-oxo-C36:2-[acp] + CO(2) + holo-[acyl-carrier protein]  (intracellular)
   Genes: MetaCyc_GH9O_590_MONOMER

487. MNXR64090_i, EC 2.3.1.179
   a cis,cis-delta15,33-C52:2-[acp] + a malonyl-[acp] ⇌ a cis,cis-delta17,35-3-oxo-C54:2-[acp] + CO(2) + holo-[acyl-carrier protein]  (intracellular)
   Genes: MetaCyc_GH9O_590_MONOMER

488. MNXR64081_i, EC 2.3.1.179
   a cis,cis-delta3,21-C40:2-[acp] + a malonyl-[acp] ⇌ a cis,cis-delta5,23-3-oxo-C42:2-[acp] + CO(2) + holo-[acyl-carrier protein]  (intracellular)
   Genes: MetaCyc_GH9O_590_MONOMER

489. MNXR64070_i, EC 2.3.1.179
   a cis,cis-delta11,23-3-oxo-C42:2-[acp] + CO(2) + holo-[acyl-carrier protein] ⇌ a cis,cis-delta9,21-C40:2-[acp] + a malonyl-[acp]  (intracellular)
   Genes: MetaCyc_GH9O_590_MONOMER

490. MNXR64016_i, EC 2.3.1.179
   a cis,cis-delta13,31-C50:2-[acp] + a malonyl-[acp] ⇌ a cis,cis-delta15,33-3-oxo-C52:2-[acp] + CO(2) + holo-[acyl-carrier protein]  (intracellular)
   Genes: MetaCyc_GH9O_590_MONOMER

491. MNXR37885_i, EC 2.3.1.41
   CO(2) + a 3-oxo-palmitoyl-[acp] + holo-[acyl-carrier protein] ⇌ a myristoyl-[acp] + a malonyl-[acp]  (intracellular)

492. MNXR37201_i, EC 2.3.1.-
   holo-[acyl-carrier protein] + Kdo2-lipid A(6-) ⇌ (KDO)2-(lauroyl)-lipid IVA + a myristoyl-[acp]  (intracellular)
   Genes: MetaCyc_GH9O_1275_MONOMER

493. MNXR37202_i, EC 2.3.1.-
   (KDO)2-(palmitoleoyl-myristoyl)-lipid A + holo-[acyl-carrier protein] ⇌ a myristoyl-[acp] + (KDO)2-(palmitoleoyl)-lipid IVA  (intracellular)
   Genes: MetaCyc_GH9O_1275_MONOMER

494. MNXR62884_i, EC 6.2.1.20
   ATP + myristate + holo-[acyl-carrier protein] ⇌ diphosphate(3-) + AMP + a myristoyl-[acp]  (intracellular)

495. MNXR55353_i, EC 6.2.1.3
   diphosphate(3-) + (Z)-15-tetracosenoyl-CoA + AMP ⇌ CoA + ATP + nervonate  (intracellular)
   Genes: MetaCyc_GH9O_1395_MONOMER

496. MNXR64141_i, EC 6.2.1.-
   diphosphate(3-) + AMP + a 3-methyl-branched 2,3,4-saturated fatty acyl-CoA ⇌ CoA + ATP + a 3-methyl-branched 2,3,4-saturated fatty acid  (intracellular)
   Genes: MetaCyc_GH9O_1395_MONOMER

497. MNXR2015_i, EC 6.2.1.3
   diphosphate(3-) + AMP + linoleoyl-CoA(4-) ⇌ CoA + linoleate + ATP  (intracellular)
   Genes: MetaCyc_GH9O_1395_MONOMER

498. RXN66-483
   a 2-methyl branched 2,3,4-saturated fatty acid: + CoA + ATP ⇌ a 2-methyl branched 2,3,4-saturated fatty acyl-CoA: + diphosphate(3-) + AMP  (intracellular)
   Genes: MetaCyc_GH9O_1395_MONOMER

499. MNXR62726_i, EC 6.2.1.3
   diphosphate(3-) + AMP + eicosapentaenoyl-CoA ⇌ CoA + all-cis-5,8,11,14,17-icosapentaenoate + ATP  (intracellular)
   Genes: MetaCyc_GH9O_1395_MONOMER

500. MNXR55347_i, EC 6.2.1.3
   diphosphate(3-) + AMP + α-linolenoyl-CoA ⇌ CoA + ATP + alpha-linolenate  (intracellular)
   Genes: MetaCyc_GH9O_1395_MONOMER

501. MNXR1994_i, EC 6.2.1.3
   caprate + CoA + ATP ⇌ diphosphate(3-) + AMP + decanoyl-CoA  (intracellular)
   Genes: MetaCyc_GH9O_1395_MONOMER

502. MNXR63112_i, EC 1.3.8.7
   an oxidized electron-transfer flavoprotein + decanoyl-CoA ⇌ a reduced electron-transfer flavoprotein + trans-dec-2-enoyl-CoA  (intracellular)
   Genes: MetaCyc_GH9O_1974_MONOMER or MetaCyc_GH9O_3286_MONOMER

503. MNXR62459_i, EC 1.3.8.7
   an oxidized electron-transfer flavoprotein + a medium-chain 2,3,4-saturated fatty acyl CoA ⇌ a reduced electron-transfer flavoprotein + a medium-chain trans-2,3-dehydroacyl-CoA  (intracellular)
   Genes: MetaCyc_GH9O_1974_MONOMER or MetaCyc_GH9O_3286_MONOMER

504. MNXR61857_i, EC 1.3.8.-
   an oxidized electron-transfer flavoprotein + a 2,3,4-saturated fatty acyl CoA ⇌ a reduced electron-transfer flavoprotein + a trans-2-enoyl-CoA  (intracellular)
   Genes: MetaCyc_GH9O_1974_MONOMER or MetaCyc_GH9O_3286_MONOMER

505. MNXR20180_i, EC 1.3.8.1
   crotonoyl-CoA(4-) + a reduced electron-transfer flavoprotein ⇌ an oxidized electron-transfer flavoprotein + butanoyl-CoA  (intracellular)

506. MNXR63858_i, EC 1.3.8.4
   an oxidized electron-transfer flavoprotein + isovaleryl-CoA ⇌ a reduced electron-transfer flavoprotein + 3-methylcrotonyl-CoA  (intracellular)
   Genes: MetaCyc_GH9O_5500_MONOMER

507. MNXR36760_i, EC 1.3.8.5
   an oxidized electron-transfer flavoprotein + 2-methylbutanoyl-CoA ⇌ a reduced electron-transfer flavoprotein + 2-methylbut-2-enoyl-CoA  (intracellular)

508. MNXR61623_i, EC 2.8.3.9
   acetoacetate + butanoyl-CoA ⇌ butyrate + acetoacetyl-CoA  (intracellular)

509. MNXR61851_i, EC 2.3.1.9
   CoA + acetoacetyl-CoA ⇌ 2 acetyl-CoA(4-)  (intracellular)
   Genes: MetaCyc_GH9O_3749_MONOMER

510. MNXR63113_i, EC 2.3.1.16
   CoA + 3-oxodecanoyl-CoA ⇌ acetyl-CoA(4-) + octanoyl-CoA(4-)  (intracellular)
   Genes: MetaCyc_GH9O_576_MONOMER or MetaCyc_GH9O_4928_MONOMER

511. MNXR61995_i, EC 2.3.1.16
   CoA + 3-oxo-fatty acyl-CoA(4-) ⇌ acetyl-CoA(4-) + a 2,3,4-saturated fatty acyl CoA  (intracellular)
   Genes: MetaCyc_GH9O_576_MONOMER or MetaCyc_GH9O_4928_MONOMER

512. MNXR64197_i, EC 3.1.2.2
   H2O + a 2,3,4-saturated fatty acyl CoA ⇌ H(+) + CoA + a 2,3,4-saturated fatty acid  (intracellular)

513. MNXR61858_i, EC 6.2.1.3
   diphosphate(3-) + AMP + a 2,3,4-saturated fatty acyl CoA ⇌ CoA + ATP + a 2,3,4-saturated fatty acid  (intracellular)
   Genes: MetaCyc_GH9O_1395_MONOMER

514. MNXR61853_i, EC 2.3.1.169
   CoA + a [methyl-Co(III) corrinoid Fe-S protein] + carbon monoxide ⇌ acetyl-CoA(4-) + a [Co(I) corrinoid Fe-S protein]  (intracellular)
   Genes: MetaCyc_GH9O_5259_MONOMER

515. MNXR37180_i, EC 2.3.1.79
   CoA + 1-O-acetylmaltose ⇌ acetyl-CoA(4-) + beta-maltose  (intracellular)
   Genes: MetaCyc_GH9O_3095_MONOMER

516. MNXR39720_i, EC 3.2.1.20
   H2O + alpha-maltotriose ⇌ beta-maltose + alpha-D-glucose  (intracellular)
   Genes: MetaCyc_GH9O_3179_MONOMER or MetaCyc_GH9O_4967_MONOMER

517. MNXR61672_i, EC 3.2.1.1
   starch + H2O ⇌ glucose + beta-maltose  (intracellular)
   Genes: MetaCyc_GH9O_4542_MONOMER

518. MNXR62565_i, EC 3.2.1.-
   starch + H2O ⇌ D-glucopyranose + linear maltodextrin + beta-maltose  (intracellular)
   Genes: MetaCyc_GH9O_4542_MONOMER

519. MNXR61690_i, EC 3.2.1.141
   alpha,alpha-trehalose + linear maltodextrin ⇌ a maltooligosyl-trehalose  (intracellular)
   Genes: MetaCyc_GH9O_4542_MONOMER

520. MNXR61837_i, EC 5.4.99.15
   linear maltodextrin ⇌ a maltooligosyl-trehalose  (intracellular)
   Genes: MetaCyc_GH9O_1737_MONOMER

521. MNXR62566_i, EC 2.4.1.25
   linear maltodextrin + alpha-D-glucose ⇌ linear maltodextrin + beta-maltose  (intracellular)
   Genes: MetaCyc_GH9O_4362_MONOMER

522. MNXR63227_i, EC 3.2.1.68
   H2O + glycogen ⇌ linear maltodextrin  (intracellular)
   Genes: MetaCyc_GH9O_1738_MONOMER

523. MNXR39733_i
   beta-D-glucose + alpha-maltoheptaose ⇌ alpha-maltohexaose + beta-maltose  (intracellular)
   Genes: MetaCyc_GH9O_4362_MONOMER

524. MNXR39730_i, EC 2.4.1.25
   beta-D-glucose + alpha-maltotetraose ⇌ alpha-maltotriose + beta-maltose  (intracellular)
   Genes: MetaCyc_GH9O_4362_MONOMER

525. MNXR39737_i, EC 2.4.1.1
   alpha-maltotriose + alpha-D-glucose 1-phosphate(2-) ⇌ alpha-maltotetraose + phosphate  (intracellular)
   Genes: MetaCyc_GH9O_4363_MONOMER

526. MNXR63884_i, EC 3.2.1.33
   H2O + limit dextrin ⇌ alpha-maltotetraose + a debranched limit dextrin  (intracellular)
   Genes: MetaCyc_GH9O_4381_MONOMER

527. MNXR37839_i, EC 2.4.1.1
   alpha-D-glucose 1-phosphate(2-) ⇌ a debranched limit dextrin + phosphate  (intracellular)
   Genes: MetaCyc_GH9O_4363_MONOMER

528. MNXR19762_i, EC 3.2.1.33
   beta-D-glucose + a debranched limit dextrin ⇌ a limit dextrin with short branches + H2O  (intracellular)

529. MNXR63669_i, EC 2.4.1.25
   limit dextrin ⇌ a limit dextrin with short branches  (intracellular)
   Genes: MetaCyc_GH9O_4362_MONOMER

530. MNXR62592_i, EC 2.4.1.25
   alpha-maltotriose + glucan ⇌ D-glucopyranose + glucan  (intracellular)
   Genes: MetaCyc_GH9O_4362_MONOMER

531. D-Glucose-1-phosphate phosphohydrolase, EC 3.1.3.10
   H2O + alpha-D-glucose 1-phosphate(2-) ⇌ D-glucopyranose + phosphate  (intracellular)
   Genes: MetaCyc_GH9O_2429_MONOMER

532. MNXR61962_i, EC 5.3.1.5
   D-glucopyranose ⇌ keto-D-fructose  (intracellular)
   Genes: MetaCyc_GH9O_4536_MONOMER

533. MNXR24215_i, EC 3.1.3.-
   H2O + D-fructofuranose 1-phosphate(2-) ⇌ keto-D-fructose + phosphate  (intracellular)
   Genes: MetaCyc_GH9O_3497_MONOMER

534. MNXR37417_i, EC 2.7.1.4
   H(+) + ADP + beta-D-fructofuranose 6-phosphate(2-) ⇌ keto-D-fructose + ATP  (intracellular)
   Genes: MetaCyc_GH9O_3190_MONOMER

535. MNXR61734_i, EC 3.2.1.1, 3.2.1.98
   H2O + alpha-D-glucose ⇌ alpha-maltohexaose + alpha-D-glucose  (intracellular)
   Genes: MetaCyc_GH9O_4542_MONOMER

536. MNXR14493_i, EC 3.2.1.107, 3.2.1.20, 3.2.1.22, 3.2.1.48, 3.2.1.84
   H2O + alpha-maltose ⇌ 2 alpha-D-glucose  (intracellular)
   Genes: MetaCyc_GH9O_4967_MONOMER

537. MNXR62020_i, EC 3.2.1.20
   H2O + alpha-D-glucose ⇌ alpha-D-glucose + alpha-D-glucose  (intracellular)
   Genes: MetaCyc_GH9O_3179_MONOMER or MetaCyc_GH9O_4967_MONOMER

538. MNXR61869_i, EC 3.2.1.1
   H2O + alpha-D-glucose ⇌ alpha-maltopentaose + alpha-D-glucose  (intracellular)
   Genes: MetaCyc_GH9O_1185_MONOMER or MetaCyc_GH9O_4542_MONOMER

539. MNXR13851_i, EC 3.2.1.28
   beta-D-glucose + alpha-D-glucose ⇌ alpha,alpha-trehalose + H2O  (intracellular)
   Genes: MetaCyc_GH9O_1421_MONOMER or MetaCyc_GH9O_4461_MONOMER

540. MNXR63373_i, EC 2.4.1.18
   alpha-D-glucose ⇌ starch  (intracellular)
   Genes: MetaCyc_GH9O_4382_MONOMER

541. MNXR22478_i, EC 3.2.1.1
   starch + H2O ⇌ a large-branched glucan  (intracellular)
   Genes: MetaCyc_GH9O_4542_MONOMER

542. MNXR61970_i, EC 2.4.1.18
   alpha-D-glucose ⇌ glycogen  (intracellular)
   Genes: MetaCyc_GH9O_4382_MONOMER

543. MNXR61973_i, EC 2.4.1.1
   limit dextrin + alpha-D-glucose 1-phosphate(2-) ⇌ glycogen + phosphate  (intracellular)
   Genes: MetaCyc_GH9O_4378_MONOMER or MetaCyc_GH9O_4363_MONOMER

544. MNXR22897_i, EC 2.4.1.18
   glycogen ⇌ a glucosylated glycogenin  (intracellular)
   Genes: MetaCyc_GH9O_4382_MONOMER

545. MNXR63367_i, EC 2.4.1.11
   a glucosylated glycogenin + UDP ⇌ a glucosylated glycogenin + UDP-D-glucose(2-)  (intracellular)
   Genes: MetaCyc_GH9O_4379_MONOMER

546. MNXR61899_i, EC 2.4.1.12
   cellulose + UDP ⇌ cellulose + UDP-D-glucose(2-)  (intracellular)
   Genes: MetaCyc_GH9O_4482_MONOMER or MetaCyc_GH9O_4484_MONOMER or MetaCyc_GH9O_4485_MONOMER

547. MNXR61898_i, EC 2.4.1.29
   GDP(2-) + a 1,4-β-D-glucan ⇌ cellulose + GDP-D-glucose  (intracellular)
   Genes: MetaCyc_GH9O_4482_MONOMER or MetaCyc_GH9O_4485_MONOMER

548. MNXR49662_i, EC 3.2.1.4
   cellodextrin ⇌ cellulose + H2O  (intracellular)
   Genes: MetaCyc_GH9O_4483_MONOMER

549. MNXR63881_i, EC 2.4.1.58
   H(+) + UDP + galactosyl-(glucosyl)3-(heptosyl)3-Kdo2-lipid A-bisphosphate ⇌ UDP-D-glucose(2-) + galactosyl-(glucosyl)2-(heptosyl)3-Kdo2-lipid A-bisphosphate  (intracellular)
   Genes: MetaCyc_GH9O_4603_MONOMER

550. MNXR63880_i, EC 2.4.1.73
   H(+) + UDP + galactosyl-(glucosyl)2-(heptosyl)3-Kdo2-lipid A-bisphosphate ⇌ UDP-D-glucose(2-) + galactosyl-glucosyl-(heptosyl)3-Kdo2-lipid A-bisphosphate  (intracellular)
   Genes: MetaCyc_GH9O_4604_MONOMER

551. MNXR63879_i, EC 2.4.1.44
   H(+) + UDP + galactosyl-glucosyl-(heptosyl)3-Kdo2-lipid A-bisphosphate ⇌ UDP-alpha-D-galactose + glucosyl-(heptosyl)3-Kdo2-lipid A-bisphosphate  (intracellular)
   Genes: MetaCyc_GH9O_4605_MONOMER

552. MNXR37957_i, EC 2.7.1.-
   H(+) + ADP + glucosyl-(heptosyl)3-Kdo2-lipid A-bisphosphate ⇌ ATP + glucosyl-(heptosyl)3-Kdo2-lipid A-phosphate  (intracellular)
   Genes: MetaCyc_GH9O_4602_MONOMER

553. MNXR37956_i, EC 2.4.-.-
   H(+) + ADP + glucosyl-(heptosyl)3-Kdo2-lipid A-phosphate ⇌ ADP-L-glycero-beta-D-manno-heptose + glucosyl-(heptosyl)2-Kdo2-lipid A-phosphate  (intracellular)
   Genes: MetaCyc_GH9O_4609_MONOMER

554. MNXR37955_i, EC 2.7.1.-
   H(+) + ADP + glucosyl-(heptosyl)2-Kdo2-lipid A-phosphate ⇌ ATP + glucosyl-(heptosyl)2-Kdo2-lipid A  (intracellular)
   Genes: MetaCyc_GH9O_4607_MONOMER

555. MNXR63878_i, EC 2.4.1.-
   H(+) + UDP + glucosyl-(heptosyl)2-Kdo2-lipid A ⇌ UDP-D-glucose(2-) + (heptosyl)2-Kdo2-lipid A  (intracellular)
   Genes: MetaCyc_GH9O_4608_MONOMER

556. MNXR37951_i, EC 2.-.-.-
   H(+) + ADP + (heptosyl)2-Kdo2-lipid A ⇌ ADP-L-glycero-beta-D-manno-heptose + heptosyl-Kdo2-lipid A  (intracellular)
   Genes: MetaCyc_GH9O_4597_MONOMER or MetaCyc_GH9O_4598_MONOMER

557. MNXR37961_i, EC 2.4.-.-
   H(+) + ADP + lipid A-core ⇌ ADP-L-glycero-beta-D-manno-heptose + galactosyl-(glucosyl)3-(heptosyl)3-Kdo2-lipid A-bisphosphate  (intracellular)

558. MNXR37953_i, EC 2.4.-.-
   2 H(+) + ADP-L-glycero-beta-D-manno-heptose + Kdo2-lipid A(6-) ⇌ ADP + heptosyl-Kdo2-lipid A  (intracellular)
   Genes: MetaCyc_GH9O_4598_MONOMER

559. MNXR61972_i, EC 2.4.1.21
   ADP + alpha-D-glucose ⇌ ADP-D-glucose + alpha-D-glucose  (intracellular)
   Genes: MetaCyc_GH9O_4379_MONOMER

560. MNXR22483_i, EC 2.4.1.25
   a long-linear glucan + alpha-D-glucose ⇌ a short glucan  (intracellular)
   Genes: MetaCyc_GH9O_4362_MONOMER

561. MNXR22480_i, EC 3.2.1.1
   H2O + a long-linear glucan ⇌ a short glucan  (intracellular)
   Genes: MetaCyc_GH9O_4542_MONOMER

562. MNXR24111_i, EC 2.3.1.12
   CoA + a [pyruvate dehydrogenase E2 protein] N6-S-acetyldihydrolipoyl-L-lysine ⇌ a [pyruvate dehydrogenase E2 protein] N6-dihydrolipoyl-L-lysine + acetyl-CoA(4-)  (intracellular)
   Genes: MetaCyc_GH9O_188_MONOMER or MetaCyc_GH9O_189_MONOMER or MetaCyc_GH9O_2586_MONOMER

563. MNXR24110_i, EC 1.8.1.4
   H(+) + NADH(2-) + a [pyruvate dehydrogenase E2 protein] N6-lipoyl-L-lysine ⇌ a [pyruvate dehydrogenase E2 protein] N6-dihydrolipoyl-L-lysine + NAD(+)  (intracellular)
   Genes: MetaCyc_GH9O_188_MONOMER or MetaCyc_GH9O_191_MONOMER or MetaCyc_GH9O_2586_MONOMER

564. fluoroacetaldehyde:NAD+ oxidoreductase, EC 1.2.1.69
   H2O + fluoroacetaldehyde + NAD(+) ⇌ 2 H(+) + NADH(2-) + fluoroacetate  (intracellular)

565. MNXR37188_i, EC 1.1.1.57
   H(+) + NADH(2-) + keto-D-fructuronate ⇌ D-mannonate + NAD(+)  (intracellular)
   Genes: MetaCyc_GH9O_3906_MONOMER

566. MNXR21032_i, EC 1.1.1.1
   H(+) + NADH(2-) + (5-hydroxyindol-3-yl)acetaldehyde ⇌ NAD(+) + 5-hydroxytryptophol  (intracellular)
   Genes: MetaCyc_GH9O_1491_MONOMER or MetaCyc_GH9O_1728_MONOMER or MetaCyc_GH9O_2684_MONOMER

567. MNXR4977_i, EC 1.1.1.58
   H(+) + NADH(2-) + D-tagaturonate ⇌ D-altronate + NAD(+)  (intracellular)
   Genes: MetaCyc_GH9O_3906_MONOMER

568. MNXR5767_i, EC 1.1.1.-, 1.1.1.41
   H(+) + NADH(2-) + oxalatosuccinate(3-) ⇌ D-threo-isocitrate(3-) + NAD(+)  (intracellular)
   Genes: MetaCyc_GH9O_2273_MONOMER

569. MNXR37261_i, EC 1.14.13.83
   H2O + NAD(+) + precorrin-3B ⇌ H(+) + NADH(2-) + precorrin-3A(7-) + dioxygen  (intracellular)

570. MNXR22349_i
   NADH(2-) + H2O ⇌ (6R)-6beta-hydroxy-1,4,5,6-tetrahydronicotinamide adenine dinucleotide  (intracellular)

571. R04049, EC 1.1.1.125
   H(+) + NADH(2-) + 3-dehydro-2-deoxy-D-gluconate ⇌ 2-deoxy-D-gluconate + NAD(+)  (intracellular)
   Genes: MetaCyc_GH9O_3746_MONOMER

572. RXN-13854
   NH4(+) + 2 H2O + 3 NAD(+) ⇌ nitrite + 3 NADH(2-) + 4 H(+)  (intracellular)
   Genes: MetaCyc_GH9O_4314_MONOMER

573. MNXR22348_i
   NADH(2-) + H2O ⇌ (6S)-6beta-hydroxy-1,4,5,6-tetrahydronicotinamide adenine dinucleotide  (intracellular)

574. MNXR9877_i, EC 3.6.1.18, 3.6.1.22, 3.6.1.9
   2 H(+) + AMP + NMNH ⇌ NADH(2-) + H2O  (intracellular)
   Genes: MetaCyc_GH9O_5145_MONOMER

575. RXN-13909
   q-10-formyldihydrofolate: C20H19N7O7 + NADH(2-) + H(+) ⇌ 10-formyltetrahydrofolate(2-) + NAD(+)  (intracellular)
   Genes: MetaCyc_GH9O_2979_MONOMER

576. MNXR62026_i, EC 2.1.2.9
   (6S)-5,6,7,8-tetrahydrofolate + N-formylmethionyl-tRNA(fMet) ⇌ 10-formyltetrahydrofolate(2-) + L-methionyl-tRNA(fMet)  (intracellular)
   Genes: MetaCyc_GH9O_4239_MONOMER

577. MNXR37719_i, EC 1.5.1.-
   5,6,7,8-tetrahydrobiopterin + NAD(+) ⇌ H(+) + NADH(2-) + 7,8-dihydrobiopterin  (intracellular)
   Genes: MetaCyc_GH9O_2979_MONOMER

578. MNXR37718_i, EC 4.2.1.96
   4a-hydroxytetrahydrobiopterin ⇌ H2O + 7,8-dihydrobiopterin  (intracellular)

579. L-Histidinol:NAD+ oxidoreductase, EC 1.1.1.23
   3 H(+) + 2 NADH(2-) + L-histidine zwitterion ⇌ L-histidinol(1+) + H2O + 2 NAD(+)  (intracellular)
   Genes: MetaCyc_GH9O_959_MONOMER

580. (S)-Propane-1,2-diol:NAD+ oxidoreductase, EC 1.1.1.77
   H(+) + NADH(2-) + (S)-lactaldehyde ⇌ (S)-propane-1,2-diol + NAD(+)  (intracellular)
   Genes: MetaCyc_GH9O_3690_MONOMER